One subsystem of AGORA2 Escherichia coli KTE29, a genome-scale metabolic model of Escherichia coli KTE29, version 2.01: 10 reactions and 6 genes.

- N-Acetyl-D-galactosaminyl-1,4-beta-N-acetylneuraminyl-2,3-alpha-D- galactosyl-1,4-beta-D-glucosylceramide + H2O <-> N-acetylneuraminate + GA2 in the cytosol. N-Acetyl-D-galactosaminyl-(N-acetylneuraminyl)-D-galactosyl-D-glucosylceramide Hydrolase, encoded by WP_000871517.1.
- beta-D-Galactosyl-1,4-beta-D-glucosylceramide + N-acetylneuraminate <-> alpha-N-acetylneuraminosyl-(2->3)-beta-D-galactosyl-(1->4)-beta-D-glucosylceramide(1-) + H2O in the cytosol. (N-Acetylneuraminyl)-D-galactosyl-D-glucosylceramide hydrolase, encoded by WP_000871517.1.
- beta-D-Galactosyl-1,4-beta-D-glucosylceramide + H2O <-> D-Galactose + D-glucosyl-N-acylsphingosine in the cytosol. beta-D-Galactosyl-1,4-beta-D-glucosylceramide galactohydrolase, encoded by WEQ_RS20810.
- beta-D-Galactosyl-1,4-beta-D-glucosylceramide + H2O <-> beta D-Galactose + D-glucosyl-N-acylsphingosine in the cytosol. beta-D-Galactosyl-1,4-beta-D-glucosylceramide galactohydrolase, encoded by WEQ_RS20810.
- N-acetylneuraminosyl-D-galactosyl-N-acetyl-D-galactosaminyl-(N-acetylneuraminosyl)-D-galactosyl-D-glucosylceramide dianion + H2O -> N-acetylneuraminate + ganglioside GM1 in the cytosol. Sialidase, Cytosol (Neu2), encoded by WP_000871517.1.
- H+ + Palmitoyl-CoA (n-C16:0CoA) + L-serine -> (2S)-1-hydroxy-3-oxooctadecan-2-aminium + CO2 + CoA in the cytosol. Serine C-Palmitoyltransferase (EC 2.3.1.50), encoded by WP_000184821.1.
- N-methylethanolaminium phosphate(1-) + S-Adenosyl-L-methionine <-> Phosphodimethylethanolamine + S-Adenosyl-L-homocysteine + 2 H+ in the cytosol. S-Adenosyl-L-Methionine:Methylethanolamine Phosphate N-Methyltransferase (EC 2.1.1.103), encoded by WP_000139044.1.
- Phosphodimethylethanolamine + S-Adenosyl-L-methionine <-> S-Adenosyl-L-homocysteine + choline phosphate(1-) in the cytosol. S-Adenosyl-L-Methionine:Phosphodimethylethanolamine N-Methyltransferase (EC 2.1.1.103), encoded by WP_000139044.1.
- H2O + sphingomyelin betaine -> choline phosphate(1-) + N-acylsphingosine + H+ in the cytosol. Sphingomyelin Phosphodiesterase (EC 3.1.4.12), encoded by WEQ_RS01760.
- N-acylsphingosine + Phosphatidylcholine -> diglyceride + sphingomyelin betaine in the cytosol. Sphingomyelin Synthase (Homo Sapiens), encoded by WP_000461657.1.

Genes: WP_000871517.1, WEQ_RS20810, WEQ_RS01760, WP_000184821.1, WP_000461657.1, WP_000139044.1

Subsystem: Sphingolipid metabolism